NAD metabolism in Bacillus mycoides AH621
Subsystem of AGORA2 Bacillus mycoides AH621, a genome-scale metabolic model of Bacillus mycoides AH621, version 2.01. It holds 18 reactions and 29 genes.

1. L-aspartate oxidase, EC 1.4.3.16
   L-aspartate + H2O + O2 → Hydrogen peroxide + Ammonium + Oxaloacetate  (cytosol)
   Genes: BCERE0007_RS20705 or WP_002015388.1

2. L-aspartate oxidase, EC 1.4.3.16
   L-aspartate + Fumarate → H+ + Iminoaspartate + Succinate  (cytosol)

3. quinolinate synthase, EC 4.1.99.-
   Dihydroxyacetone phosphate + Iminoaspartate → 2 H2O + phosphate + quinolinate(2-)  (cytosol)
   Genes: 526972.3.5271.peg

4. Nicotinate-Nucleotide Diphosphorylase (Carboxylating), EC 2.4.2.19
   2 H+ + 5-Phospho-alpha-D-ribose 1-diphosphate + quinolinate(2-) → CO2 + Nicotinate D-ribonucleotide + Diphosphate  (cytosol)
   Genes: 526972.3.5270.peg

5. Nicotinate-Nucleotide Adenylyltransferase, EC 2.7.7.1, 2.7.7.18
   ATP + H+ + Nicotinate D-ribonucleotide → Deamino-NAD+ + Diphosphate  (cytosol)
   Genes: 526972.3.5117.peg

6. NAD synthase (nh3), EC 6.3.1.5, 6.3.5.1
   ATP + Deamino-NAD+ + Ammonium → AMP + H+ + NAD+ + Diphosphate  (cytosol)
   Genes: 526972.3.2841.peg

7. Nicotinate-nucleotide dimethylbenzimidazole phosphoribosyltransferase, EC 2.4.2.21
   5,6-Dimethylbenzimidazole + Nicotinate D-ribonucleotide → N1-(5-Phospho-alpha-D-ribosyl)-5,6-dimethylbenzimidazole + H+ + Nicotinate  (cytosol)

8. NAPRTase, EC 2.4.2.11
   H+ + Nicotinate + 5-Phospho-alpha-D-ribose 1-diphosphate → Nicotinate D-ribonucleotide + Diphosphate  (cytosol)
   Genes: BCERE0007_RS02760 or WP_002015597.1 or WP_002010465.1 or BCERE0007_RS21570

9. Nicotinate D-Ribonucleotide Phosphohydrolase, EC 3.1.3.-, 3.1.3.5
   H2O + Nicotinate D-ribonucleotide → Nicotinate D-ribonucleoside + phosphate  (cytosol)
   Genes: BCERE0007_RS18825

10. nucleotide phosphatase, EC 2.4.2.1
   H+ + Nicotinate + alpha-D-Ribose 1-phosphate ⇌ Nicotinate D-ribonucleoside + phosphate  (cytosol)
   Genes: (BCERE0007_RS22895 or BCERE0007_RS06975 or BCERE0007_RS18755) or (WP_000110704.1 or WP_001078443.1)

11. Nicotinamide-D-Ribonucleotide Amidohydrolase, EC 3.5.1.42
   H2O + NMN ⇌ Ammonium + Nicotinate D-ribonucleotide  (cytosol)
   Genes: WP_002165670.1 or WP_002013812.1 or WP_002013570.1 or BCERE0007_RS11895 or BCERE0007_RS14435 or BCERE0007_RS13565

12. L-aspartate oxidase, EC 1.4.3.16
   L-aspartate + O2 → Hydrogen peroxide + H+ + Iminoaspartate  (cytosol)
   Genes: 526972.3.5269.peg

13. NAD Kinase, EC 2.7.1.23
   ATP + NAD+ → ADP + H+ + NADP+  (cytosol)
   Genes: WP_002011365.1 or BCERE0007_RS05705

14. NAD kinase (dTTP), EC 2.7.1.23
   dTTP + NAD+ → dTDP + H+ + NADP+  (cytosol)
   Genes: WP_002011365.1 or BCERE0007_RS05705

15. nicotinamide-nucleotide adenylyltransferase, EC 2.7.7.1, 2.7.7.18
   ATP + H+ + NMN → NAD+ + Diphosphate  (cytosol)
   Genes: BCERE0007_RS19955

16. NMN phosphatase, EC 3.1.3.2
   ADP + H+ + NMN → ATP + N-Ribosylnicotinamide  (cytosol)
   Genes: BCERE0007_RS17205

17. Purine-Nucleoside Phosphorylase, EC 2.4.2.-, 2.4.2.1
   phosphate + N-Ribosylnicotinamide ⇌ H+ + Nicotinamide + alpha-D-Ribose 1-phosphate  (cytosol)
   Genes: (BCERE0007_RS22895 or BCERE0007_RS06975 or BCERE0007_RS18755) or BCERE0007_RS18755 or (WP_000110704.1 or WP_001078443.1)

18. nicotinamidase, EC 3.5.1.19
   H2O + Nicotinamide → Nicotinate + Ammonium  (cytosol)
   Genes: BCERE0007_RS00055 or BCERE0007_RS10500